AGORA 1.03 Dyadobacter fermentans DSM 18053: Inositol phosphate metabolism
Organism: Dyadobacter fermentans DSM 18053
10 reactions and 19 genes.

1. Myo-inositol-1-phosphate isomerase (MI1PI)
   1D-myo-inositol 1-phosphate(2-) <=> D-Glucose 6-phosphate  (cytosol)
   Genes: g.1690.peg.2733

2. Myo-Inositol 1-Phosphatase (MI1PP), EC 3.1.3.25
   H2O + 1D-myo-inositol 1-phosphate(2-) => myo-inositol + phosphate  (cytosol)
   Genes: g.1690.peg.4025

3. inositol 2 dehydrogenase (INS2D), EC 1.1.1.18
   myo-inositol + NAD+ => 2-Inosose + H+ + NADH  (cytosol)
   Genes: g.1690.peg.2923 or g.1690.peg.2646 or g.1690.peg.2987 or g.1690.peg.3506 or g.1690.peg.3027 or g.1690.peg.5493 or g.1690.peg.4141 or g.1690.peg.5134 or g.1690.peg.640 or g.1690.peg.4656 or g.1690.peg.2789 or g.1690.peg.3468

4. 2-Inosose dehydratase (2INSD), EC 4.2.1.44
   2-Inosose => D-2,3-Diketo 4-deoxy-epi-inositol + H2O  (cytosol)
   Genes: g.1690.peg.582 or g.1690.peg.5060

5. D-2,3-Diketo 4-deoxy-epi-inositol dehydratase (DKDID), EC 3.7.1
   D-2,3-Diketo 4-deoxy-epi-inositol + H2O => 2-deoxy-5-keto-D-gluconic acid + H+  (cytosol)
   Genes: g.1690.peg.5447

6. 5-deoxy-glucuronate isomerase (EC 5.3.1.-) (5DGCLURI)
   5-Deoxy glucuronic acid <=> 2-deoxy-5-keto-D-gluconic acid  (cytosol)
   Genes: g.1690.peg.5367

7. 2-Deoxy-5-Keto-D-gluconate kinase (D5KGK), EC 2.7.1.92
   ATP + 2-deoxy-5-keto-D-gluconic acid => ADP + 6-phosphonato-5-dehydro-2-deoxy-D-gluconate(3-) + H+  (cytosol)
   Genes: g.1690.peg.5836 and g.1690.peg.5367

8. D-2,3-Dikety 4-deoxy-epi-inisitol dehydratase (DKDID2)
   D-2,3-Diketo 4-deoxy-epi-inositol + H2O => 5-Deoxy glucuronic acid + H+  (cytosol)
   Genes: g.1690.peg.5447

9. Myo-Inositol 3-Phosphatase (MI3PP), EC 3.1.3.25
   H2O + 1D-myo-inositol 3-phosphate(2-) => myo-inositol + phosphate  (cytosol)
   Genes: g.1690.peg.4025

10. Myo-Inositol 4-Phosphatase (MI4PP), EC 3.1.3.25
   H2O + 1D-myo-inositol 4-phosphate(2-) => myo-inositol + phosphate  (cytosol)
   Genes: g.1690.peg.4025

Genes: g.1690.peg.582, g.1690.peg.5060, g.1690.peg.5367, g.1690.peg.5836, g.1690.peg.5447, g.1690.peg.2923, g.1690.peg.2646, g.1690.peg.2987, g.1690.peg.3506, g.1690.peg.3027, g.1690.peg.5493, g.1690.peg.4141, g.1690.peg.5134, g.1690.peg.640, g.1690.peg.4656, g.1690.peg.2789, g.1690.peg.3468, g.1690.peg.2733, g.1690.peg.4025